AGORA2 Bacillus cereus BAG4O 1: Fatty acid synthesis
Organism: Bacillus cereus BAG4O 1
127 reactions and 38 genes.

1. 2-methylpropionyl-ACPmalonyl-[acyl-carrier-protein] C-acyltransferase (decarboxylating), EC 2.3.1.41
   2-methylpropionyl-ACP,isobutyryl-ACP + H+ + Malonyl-[acyl-carrier protein] -> 4-methyl-3-oxo-pentanoyl-ACP + acyl carrier protein + CO2  (cytosol)
   Genes: IE7_RS05355 and (IE7_RS27575 or IE7_RS05360)

2. 4-methyl-3-oxo-pentanoyl-ACPNADP+ oxidoreductase, EC 1.1.1.100
   4-methyl-3-oxo-pentanoyl-ACP + H+ + NADPH <-> 4-methyl-3-hydroxy-pentanoyl-ACP + NADP+  (cytosol)
   Genes: IE7_RS22595 or IE7_RS19590 or IE7_RS27545 or IE7_RS08840 or IE7_RS17300 or IE7_RS18750 or IE7_RS04885

3. 3-methylbutanoyl-ACPmalonyl-[acyl-carrier-protein] C-acyltransferase (decarboxylating), EC 2.3.1.41
   3-methylbutanoyl-ACP,isovaleryl-ACP + H+ + Malonyl-[acyl-carrier protein] -> 5-methyl-3-oxo-hexanoyl-ACP + acyl carrier protein + CO2  (cytosol)
   Genes: IE7_RS05355 and (IE7_RS27575 or IE7_RS05360)

4. 5-methyl-3-oxo-hexanoyl-ACPNADP+ oxidoreductase, EC 1.1.1.100
   5-methyl-3-oxo-hexanoyl-ACP + H+ + NADPH <-> 5-methyl-3-hydroxy-hexanoyl-ACP + NADP+  (cytosol)
   Genes: IE7_RS17300 or IE7_RS18750 or IE7_RS04885 or IE7_RS19590 or IE7_RS22595 or IE7_RS27545 or IE7_RS08840

5. 5-methyl-3-hydroxy-hexanoyl-ACP hydro-lyase, EC 4.2.1.59
   5-methyl-3-hydroxy-hexanoyl-ACP -> 5-methyl-trans-hex-2-enoyl-ACP + H2O  (cytosol)

6. 5-methyl-trans-hex-2-enoyl-ACPNAD+ oxidoreductase (A-specific), EC 1.3.1.9
   5-methyl-trans-hex-2-enoyl-ACP + H+ + NADH -> 5-methyl-hexanoyl-ACP + NAD+  (cytosol)
   Genes: IE7_RS05580

7. 5-methyl-hexanoyl-ACPmalonyl-[acyl-carrier-protein] C-acyltransferase (decarboxylating), EC 2.3.1.41
   5-methyl-hexanoyl-ACP + H+ + Malonyl-[acyl-carrier protein] -> 7-methyl-3-oxo-octanoyl-ACP + acyl carrier protein + CO2  (cytosol)
   Genes: (IE7_RS05360 or IE7_RS27575) and IE7_RS05355

8. 7-methyl-3-oxo-octanoyl-ACPNADP+ oxidoreductase, EC 1.1.1.100
   7-methyl-3-oxo-octanoyl-ACP + H+ + NADPH <-> 7-methyl-3-hydroxy-octanoyl-ACP + NADP+  (cytosol)
   Genes: IE7_RS27545 or IE7_RS08840 or IE7_RS22595 or IE7_RS19590 or IE7_RS18750 or IE7_RS04885 or IE7_RS17300

9. 7-methyl-3-hydroxy-octanoyl-ACP hydro-lyase, EC 4.2.1.59
   7-methyl-3-hydroxy-octanoyl-ACP -> 7-methyl-trans-oct-2-enoyl-ACP + H2O  (cytosol)

10. 7-methyl-trans-oct-2-enoyl-ACPNAD+ oxidoreductase (A-specific), EC 1.3.1.9
   7-methyl-trans-oct-2-enoyl-ACP + H+ + NADH -> 7-methyl-octanoyl-ACP + NAD+  (cytosol)
   Genes: IE7_RS05580

11. 7-methyl-octanoyl-ACPmalonyl-[acyl-carrier-protein] C-acyltransferase (decarboxylating), EC 2.3.1.41
   7-methyl-octanoyl-ACP + H+ + Malonyl-[acyl-carrier protein] -> 9-methyl-3-oxo-decanoyl-ACP + acyl carrier protein + CO2  (cytosol)
   Genes: (IE7_RS27575 or IE7_RS05360) and IE7_RS05355

12. 9-methyl-3-oxo-decanoyl-ACPNADP+ oxidoreductase, EC 1.1.1.100
   9-methyl-3-oxo-decanoyl-ACP + H+ + NADPH <-> 9-methyl-3-hydroxy-decanoyl-ACP + NADP+  (cytosol)
   Genes: IE7_RS18750 or IE7_RS04885 or IE7_RS17300 or IE7_RS27545 or IE7_RS08840 or IE7_RS19590 or IE7_RS22595

13. 9-methyl-3-hydroxy-decanoyl-ACP hydro-lyase, EC 4.2.1.59
   9-methyl-3-hydroxy-decanoyl-ACP -> 9-methyl-trans-dec-2-enoyl-ACP + H2O  (cytosol)

14. 9-methyl-trans-dec-2-enoyl-ACPNAD+ oxidoreductase (A-specific), EC 1.3.1.9
   9-methyl-trans-dec-2-enoyl-ACP + H+ + NADH -> 9-methyl-decanoyl-ACP + NAD+  (cytosol)
   Genes: IE7_RS05580

15. 9-methyl-decanoyl-ACPmalonyl-[acyl-carrier-protein] C-acyltransferase (decarboxylating), EC 2.3.1.41
   9-methyl-decanoyl-ACP + H+ + Malonyl-[acyl-carrier protein] -> 11-methyl-3-oxo-dodecanoyl-ACP + acyl carrier protein + CO2  (cytosol)
   Genes: IE7_RS05355 and (IE7_RS27575 or IE7_RS05360)

16. 11-methyl-3-oxo-dodecanoyl-ACPNADP+ oxidoreductase, EC 1.1.1.100
   11-methyl-3-oxo-dodecanoyl-ACP + H+ + NADPH <-> 11-methyl-3-hydroxy-dodecanoyl-ACP + NADP+  (cytosol)
   Genes: IE7_RS27545 or IE7_RS08840 or IE7_RS22595 or IE7_RS19590 or IE7_RS18750 or IE7_RS04885 or IE7_RS17300

17. 11-methyl-3-hydroxy-dodecanoyl-ACP hydro-lyase, EC 4.2.1.59
   11-methyl-3-hydroxy-dodecanoyl-ACP -> 11-methyl-trans-dodec-2-enoyl-ACP + H2O  (cytosol)

18. 11-methyl-trans-dodec-2-enoyl-ACPNAD+ oxidoreductase (A-specific), EC 1.3.1.9
   11-methyl-trans-dodec-2-enoyl-ACP + H+ + NADH -> 11-methyl-dodecanoyl-ACP + NAD+  (cytosol)
   Genes: IE7_RS05580

19. 11-methyl-dodecanoyl-ACPmalonyl-[acyl-carrier-protein] C-acyltransferase (decarboxylating), EC 2.3.1.41
   11-methyl-dodecanoyl-ACP + H+ + Malonyl-[acyl-carrier protein] -> 13-methyl-3-oxo-tetra-decanoyl-ACP + acyl carrier protein + CO2  (cytosol)
   Genes: IE7_RS05355 and (IE7_RS05360 or IE7_RS27575)

20. 13-methyl-3-oxo-tetra-decanoyl-ACPNADP+ oxidoreductase, EC 1.1.1.100
   13-methyl-3-oxo-tetra-decanoyl-ACP + H+ + NADPH <-> 13-methyl-3-hydroxy-tetra-decanoyl-ACP + NADP+  (cytosol)
   Genes: IE7_RS19590 or IE7_RS22595 or IE7_RS27545 or IE7_RS08840 or IE7_RS17300 or IE7_RS18750 or IE7_RS04885

21. 13-methyl-3-hydroxy-tetra-decanoyl-ACP hydro-lyase, EC 4.2.1.59
   13-methyl-3-hydroxy-tetra-decanoyl-ACP -> 13-methyl-trans-tetra-dec-2-enoyl-ACP + H2O  (cytosol)

22. 13-methyl-trans-tetra-dec-2-enoyl-ACPNAD+ oxidoreductase (A-specific), EC 1.3.1.9
   13-methyl-trans-tetra-dec-2-enoyl-ACP + H+ + NADH -> 13-methyl-tetra-decanoyl-ACP + NAD+  (cytosol)
   Genes: IE7_RS05580

23. 13-methyl-tetra-decanoyl-ACPmalonyl-[acyl-carrier-protein] C-acyltransferase (decarboxylating), EC 2.3.1.41
   13-methyl-tetra-decanoyl-ACP + H+ + Malonyl-[acyl-carrier protein] -> 15-methyl-3-oxo-hexa-decanoyl-ACP + acyl carrier protein + CO2  (cytosol)
   Genes: IE7_RS05355 and (IE7_RS27575 or IE7_RS05360)

24. 15-methyl-3-oxo-hexa-decanoyl-ACPNADP+ oxidoreductase, EC 1.1.1.100
   15-methyl-3-oxo-hexa-decanoyl-ACP + H+ + NADPH <-> 15-methyl-3-hydroxy-hexa-decanoyl-ACP + NADP+  (cytosol)
   Genes: IE7_RS27545 or IE7_RS08840 or IE7_RS19590 or IE7_RS22595 or IE7_RS18750 or IE7_RS04885 or IE7_RS17300

25. 15-methyl-3-hydroxy-hexa-decanoyl-ACP hydro-lyase, EC 4.2.1.59
   15-methyl-3-hydroxy-hexa-decanoyl-ACP -> 15-methyl-trans-hexa-dec-2-enoyl-ACP + H2O  (cytosol)

26. 15-methyl-trans-hexa-dec-2-enoyl-ACPNAD+ oxidoreductase (A-specific), EC 1.3.1.9
   15-methyl-trans-hexa-dec-2-enoyl-ACP + H+ + NADH -> 15-methyl-hexa-decanoyl-ACP + NAD+  (cytosol)
   Genes: IE7_RS05580

27. 4-methyl-3-oxo-hexanoyl-ACPmalonyl-[acyl-carrier-protein] C-acyltransferase (decarboxylating), EC 2.3.1.41
   2-methylbutanoyl-ACP,2-methylbutyryl-ACP + H+ + Malonyl-[acyl-carrier protein] -> 4-methyl-3-oxo-hexanoyl-ACP + acyl carrier protein + CO2  (cytosol)
   Genes: (IE7_RS27575 or IE7_RS05360) and IE7_RS05355

28. 4-methyl-3-oxo-hexanoyl-ACPNADP+ oxidoreductase, EC 1.1.1.100
   4-methyl-3-oxo-hexanoyl-ACP + H+ + NADPH <-> 4-methyl-3-hydroxy-hexanoyl-ACP + NADP+  (cytosol)
   Genes: IE7_RS27545 or IE7_RS08840 or IE7_RS19590 or IE7_RS22595 or IE7_RS18750 or IE7_RS04885 or IE7_RS17300

29. 4-methyl-3-hydroxy-hexanoyl-ACP hydro-lyase, EC 4.2.1.59
   4-methyl-3-hydroxy-hexanoyl-ACP -> 4-methyl-trans-hex-2-enoyl-ACP + H2O  (cytosol)

30. 4-methyl-trans-hex-2-enoyl-ACPNAD+ oxidoreductase (A-specific), EC 1.3.1.9
   4-methyl-trans-hex-2-enoyl-ACP + H+ + NADH -> 4-methyl-hexanoyl-ACP + NAD+  (cytosol)
   Genes: IE7_RS05580

31. 4-methyl-hexanoyl-ACPmalonyl-[acyl-carrier-protein] C-acyltransferase (decarboxylating), EC 2.3.1.41
   4-methyl-hexanoyl-ACP + H+ + Malonyl-[acyl-carrier protein] -> 6-methyl-3-oxo-octanoyl-ACP + acyl carrier protein + CO2  (cytosol)
   Genes: IE7_RS05355 and (IE7_RS05360 or IE7_RS27575)

32. 6-methyl-3-oxo-octanoyl-ACPNADP+ oxidoreductase, EC 1.1.1.100
   6-methyl-3-oxo-octanoyl-ACP + H+ + NADPH <-> 6-methyl-3-hydroxy-octanoyl-ACP + NADP+  (cytosol)
   Genes: IE7_RS27545 or IE7_RS08840 or IE7_RS22595 or IE7_RS19590 or IE7_RS18750 or IE7_RS04885 or IE7_RS17300

33. 6-methyl-3-hydroxy-octanoyl-ACP hydro-lyase, EC 4.2.1.59
   6-methyl-3-hydroxy-octanoyl-ACP -> 6-methyl-trans-oct-2-enoyl-ACP + H2O  (cytosol)

34. 6-methyl-trans-oct-2-enoyl-ACPNAD+ oxidoreductase (A-specific), EC 1.3.1.9
   6-methyl-trans-oct-2-enoyl-ACP + H+ + NADH -> 6-methyl-octanoyl-ACP + NAD+  (cytosol)
   Genes: IE7_RS05580

35. 6-methyl-octanoyl-ACPmalonyl-[acyl-carrier-protein] C-acyltransferase (decarboxylating), EC 2.3.1.41
   6-methyl-octanoyl-ACP + H+ + Malonyl-[acyl-carrier protein] -> 8-methyl-3-oxo-decanoyl-ACP + acyl carrier protein + CO2  (cytosol)
   Genes: (IE7_RS27575 or IE7_RS05360) and IE7_RS05355

36. 8-methyl-3-oxo-decanoyl-ACPNADP+ oxidoreductase, EC 1.1.1.100
   8-methyl-3-oxo-decanoyl-ACP + H+ + NADPH <-> 8-methyl-3-hydroxy-decanoyl-ACP + NADP+  (cytosol)
   Genes: IE7_RS18750 or IE7_RS04885 or IE7_RS17300 or IE7_RS08840 or IE7_RS27545 or IE7_RS22595 or IE7_RS19590

37. 8-methyl-3-hydroxy-decanoyl-ACP hydro-lyase, EC 4.2.1.59
   8-methyl-3-hydroxy-decanoyl-ACP -> 8-methyl-trans-dec-2-enoyl-ACP + H2O  (cytosol)

38. 8-methyl-trans-dec-2-enoyl-ACPNAD+ oxidoreductase (A-specific), EC 1.3.1.9
   8-methyl-trans-dec-2-enoyl-ACP + H+ + NADH -> 8-methyl-decanoyl-ACP + NAD+  (cytosol)
   Genes: IE7_RS05580

39. 8-methyl-decanoyl-ACPmalonyl-[acyl-carrier-protein] C-acyltransferase (decarboxylating), EC 2.3.1.41
   8-methyl-decanoyl-ACP + H+ + Malonyl-[acyl-carrier protein] -> 10-methyl-3-oxo-dodecanoyl-ACP + acyl carrier protein + CO2  (cytosol)
   Genes: (IE7_RS27575 or IE7_RS05360) and IE7_RS05355

40. 10-methyl-3-oxo-dodecanoyl-ACPNADP+ oxidoreductase, EC 1.1.1.100
   10-methyl-3-oxo-dodecanoyl-ACP + H+ + NADPH <-> 10-methyl-3-hydroxy-dodecanoyl-ACP + NADP+  (cytosol)
   Genes: IE7_RS18750 or IE7_RS04885 or IE7_RS17300 or IE7_RS08840 or IE7_RS27545 or IE7_RS19590 or IE7_RS22595

41. 10-methyl-3-hydroxy-dodecanoyl-ACP hydro-lyase, EC 4.2.1.59
   10-methyl-3-hydroxy-dodecanoyl-ACP -> 10-methyl-trans-dodec-2-enoyl-ACP + H2O  (cytosol)

42. 10-methyl-trans-dodec-2-enoyl-ACPNAD+ oxidoreductase (A-specific), EC 1.3.1.9
   10-methyl-trans-dodec-2-enoyl-ACP + H+ + NADH -> 10-methyl-dodecanoyl-ACP + NAD+  (cytosol)
   Genes: IE7_RS05580

43. 10-methyl-dodecanoyl-ACPmalonyl-[acyl-carrier-protein] C-acyltransferase (decarboxylating), EC 2.3.1.41
   10-methyl-dodecanoyl-ACP + H+ + Malonyl-[acyl-carrier protein] -> 12-methyl-3-oxo-tetra-decanoyl-ACP + acyl carrier protein + CO2  (cytosol)
   Genes: IE7_RS05355 and (IE7_RS27575 or IE7_RS05360)

44. 12-methyl-3-oxo-tetra-decanoyl-ACPNADP+ oxidoreductase, EC 1.1.1.100
   12-methyl-3-oxo-tetra-decanoyl-ACP + H+ + NADPH <-> 12-methyl-3-hydroxy-tetra-decanoyl-ACP + NADP+  (cytosol)
   Genes: IE7_RS08840 or IE7_RS27545 or IE7_RS22595 or IE7_RS19590 or IE7_RS18750 or IE7_RS04885 or IE7_RS17300

45. 12-methyl-3-hydroxy-tetra-decanoyl-ACP hydro-lyase, EC 4.2.1.59
   12-methyl-3-hydroxy-tetra-decanoyl-ACP -> 12-methyl-trans-tetra-dec-2-enoyl-ACP + H2O  (cytosol)

46. 12-methyl-trans-tetra-dec-2-enoyl-ACPNAD+ oxidoreductase (A-specific), EC 1.3.1.9
   12-methyl-trans-tetra-dec-2-enoyl-ACP + H+ + NADH -> 12-methyl-tetra-decanoyl-ACP + NAD+  (cytosol)
   Genes: IE7_RS05580

47. 12-methyl-tetra-decanoyl-ACPmalonyl-[acyl-carrier-protein] C-acyltransferase (decarboxylating), EC 2.3.1.41
   12-methyl-tetra-decanoyl-ACP + H+ + Malonyl-[acyl-carrier protein] -> 14-methyl-3-oxo-hexa-decanoyl-ACP + acyl carrier protein + CO2  (cytosol)
   Genes: IE7_RS05355 and (IE7_RS27575 or IE7_RS05360)

48. 14-methyl-3-oxo-hexa-decanoyl-ACPNADP+ oxidoreductase, EC 1.1.1.100
   14-methyl-3-oxo-hexa-decanoyl-ACP + H+ + NADPH <-> 14-methyl-3-hydroxy-hexa-decanoyl-ACP + NADP+  (cytosol)
   Genes: IE7_RS17300 or IE7_RS18750 or IE7_RS04885 or IE7_RS19590 or IE7_RS22595 or IE7_RS27545 or IE7_RS08840

49. 14-methyl-3-hydroxy-hexa-decanoyl-ACP hydro-lyase, EC 4.2.1.59
   14-methyl-3-hydroxy-hexa-decanoyl-ACP -> 14-methyl-trans-hexa-dec-2-enoyl-ACP + H2O  (cytosol)

50. 14-methyl-trans-hexa-dec-2-enoyl-ACPNAD+ oxidoreductase (A-specific), EC 1.3.1.9
   14-methyl-trans-hexa-dec-2-enoyl-ACP + H+ + NADH -> 14-methyl-hexa-decanoyl-ACP + NAD+  (cytosol)
   Genes: IE7_RS05580

51. 10-methyl-trans-undec-2-enoyl-ACPNAD+ oxidoreductase (A-specific), EC 1.3.1.9
   10-methyl-trans-undec-2-enoyl-ACP + H+ + NADH -> 10-methyl-undecanoyl-ACP + NAD+  (cytosol)
   Genes: IE7_RS05580

52. 10-methyl-undecanoyl-ACPmalonyl-[acyl-carrier-protein] C-acyltransferase (decarboxylating), EC 2.3.1.41
   10-methyl-undecanoyl-ACP + H+ + Malonyl-[acyl-carrier protein] -> 12-methyl-3-oxo-tridecanoyl-ACP + acyl carrier protein + CO2  (cytosol)
   Genes: (IE7_RS27575 or IE7_RS05360) and IE7_RS05355

53. 12-methyl-3-oxo-tridecanoyl-ACPNADP+ oxidoreductase, EC 1.1.1.100
   12-methyl-3-oxo-tridecanoyl-ACP + H+ + NADPH <-> 12-methyl-3-hydroxy-tridecanoyl-ACP + NADP+  (cytosol)
   Genes: IE7_RS04885 or IE7_RS18750 or IE7_RS17300 or IE7_RS08840 or IE7_RS27545 or IE7_RS19590 or IE7_RS22595

54. 12-methyl-trans-tridec-2-enoyl-ACPNAD+ oxidoreductase (A-specific), EC 1.3.1.9
   12-methyl-trans-tridec-2-enoyl-ACP + H+ + NADH -> 12-methyl-tridecanoyl-ACP + NAD+  (cytosol)
   Genes: IE7_RS05580

55. 12-methyl-tridecanoyl-ACPmalonyl-[acyl-carrier-protein] C-acyltransferase (decarboxylating), EC 2.3.1.41
   12-methyl-tridecanoyl-ACP + H+ + Malonyl-[acyl-carrier protein] -> 14-methyl-3-oxo-pentadecanoyl-ACP + acyl carrier protein + CO2  (cytosol)
   Genes: IE7_RS05355 and (IE7_RS27575 or IE7_RS05360)

56. 14-methyl-3-oxo-pentadecanoyl-ACPNADP+ oxidoreductase, EC 1.1.1.100
   14-methyl-3-oxo-pentadecanoyl-ACP + H+ + NADPH <-> 14-methyl-3-hydroxy-pentadecanoyl-ACP + NADP+  (cytosol)
   Genes: IE7_RS27545 or IE7_RS08840 or IE7_RS22595 or IE7_RS19590 or IE7_RS04885 or IE7_RS18750 or IE7_RS17300

57. 14-methyl-trans-pentadec-2-enoyl-ACPNAD+ oxidoreductase (A-specific), EC 1.3.1.9
   14-methyl-trans-pentadec-2-enoyl-ACP + H+ + NADH -> 14-methyl-pentadecanoyl-ACP + NAD+  (cytosol)
   Genes: IE7_RS05580

58. 4-methyl-trans-pent-2-enoyl-ACPNAD+ oxidoreductase (A-specific), EC 1.3.1.9
   4-methyl-trans-pent-2-enoyl-ACP + H+ + NADH -> 4-methyl-pentanoyl-ACP + NAD+  (cytosol)
   Genes: IE7_RS05580

59. 4-methyl-pentanoyl-ACPmalonyl-[acyl-carrier-protein] C-acyltransferase (decarboxylating), EC 2.3.1.41
   4-methyl-pentanoyl-ACP + H+ + Malonyl-[acyl-carrier protein] -> 6-methyl-3-oxo-heptanoyl-ACP + acyl carrier protein + CO2  (cytosol)
   Genes: (IE7_RS27575 or IE7_RS05360) and IE7_RS05355

60. 6-methyl-3-oxo-heptanoyl-ACPNADP+ oxidoreductase, EC 1.1.1.100
   6-methyl-3-oxo-heptanoyl-ACP + H+ + NADPH <-> 6-methyl-3-hydroxy-heptanoyl-ACP + NADP+  (cytosol)
   Genes: IE7_RS17300 or IE7_RS18750 or IE7_RS04885 or IE7_RS19590 or IE7_RS22595 or IE7_RS27545 or IE7_RS08840

61. 6-methyl-trans-hept-2-enoyl-ACPNAD+ oxidoreductase (A-specific), EC 1.3.1.9
   6-methyl-trans-hept-2-enoyl-ACP + H+ + NADH -> 6-methyl-heptanoyl-ACP + NAD+  (cytosol)
   Genes: IE7_RS05580

62. 6-methyl-heptanoyl-ACPmalonyl-[acyl-carrier-protein] C-acyltransferase (decarboxylating), EC 2.3.1.41
   6-methyl-heptanoyl-ACP + H+ + Malonyl-[acyl-carrier protein] -> 8-methyl-3-oxo-nonanoyl-ACP + acyl carrier protein + CO2  (cytosol)
   Genes: (IE7_RS27575 or IE7_RS05360) and IE7_RS05355

63. 8-methyl-3-oxo-nonanoyl-ACPNADP+ oxidoreductase, EC 1.1.1.100
   8-methyl-3-oxo-nonanoyl-ACP + H+ + NADPH <-> 8-methyl-3-hydroxy-nonanoyl-ACP + NADP+  (cytosol)
   Genes: IE7_RS17300 or IE7_RS18750 or IE7_RS04885 or IE7_RS19590 or IE7_RS22595 or IE7_RS08840 or IE7_RS27545

64. 8-methyl-trans-non-2-enoyl-ACPNAD+ oxidoreductase (A-specific), EC 1.3.1.9
   8-methyl-trans-non-2-enoyl-ACP + H+ + NADH -> 8-methyl-nonanoyl-ACP + NAD+  (cytosol)
   Genes: IE7_RS05580

65. 8-methyl-nonanoyl-ACPmalonyl-[acyl-carrier-protein] C-acyltransferase (decarboxylating), EC 2.3.1.41
   8-methyl-nonanoyl-ACP + H+ + Malonyl-[acyl-carrier protein] -> 10-methyl-3-oxo-undecanoyl-ACP + acyl carrier protein + CO2  (cytosol)
   Genes: (IE7_RS05360 or IE7_RS27575) and IE7_RS05355

66. 10-methyl-3-oxo-undecanoyl-ACPNADP+ oxidoreductase, EC 1.1.1.100
   10-methyl-3-oxo-undecanoyl-ACP + H+ + NADPH <-> 10-methyl-3-hydroxy-undecanoyl-ACP + NADP+  (cytosol)
   Genes: IE7_RS19590 or IE7_RS22595 or IE7_RS08840 or IE7_RS27545 or IE7_RS17300 or IE7_RS04885 or IE7_RS18750

67. 3-hydroxyacyl-CoA dehydratase (3-hydroxyisobutyryl-CoA), EC 4.2.1.17
   2-Methylprop-2-enoyl-CoA + H2O -> (S)-3-Hydroxyisobutyryl-CoA  (cytosol)
   Genes: WP_000406892.1 or IE7_RS22075 or WP_000914181.1 or WP_000911292.1 or WP_000025015.1

68. 3-hydroxyacyl-CoA ((R)-3-hydroxybutanoyl-CoA), EC 4.2.1.55
   (R)-3-hydroxybutanoyl-CoA(4-) <-> crotonoyl-CoA(4-) + H2O  (cytosol)
   Genes: WP_001067916.1 or IE7_RS03905 or WP_000939798.1 or IE7_RS05985

69. 3-hydroxyacyl-CoA dehydratase (3-hydroxybutanoyl-CoA), EC 4.2.1.17
   (S)-3-hydroxybutanoyl-CoA(4-) <-> crotonoyl-CoA(4-) + H2O  (cytosol)
   Genes: WP_000025015.1 or IE7_RS22075 or WP_000914181.1 or WP_000406892.1 or WP_000911292.1

70. 2-Methylprop-2-enoyl-CoA (2-Methylbut-2-enoyl-CoA), EC 4.2.1.17
   2-methylcrotonoyl-CoA(4-) + H2O <-> (2S,3S)-3-hydroxy-2-methylbutanoyl-CoA(4-)  (cytosol)
   Genes: (WP_000025015.1 or WP_000406892.1 or WP_000914181.1 or IE7_RS22075 or WP_000911292.1) or IE7_RS24555

71. 3-hydroxyacyl-CoA dehydrogenase (2-Methylacetoacetyl-CoA), EC 1.1.1.35
   (2S,3S)-3-hydroxy-2-methylbutanoyl-CoA(4-) + NAD+ <-> 2-methylacetoacetyl-CoA(4-) + H+ + NADH  (cytosol)
   Genes: ((WP_000486368.1 or IE7_RS24555) and IE7_RS24555) or (IE7_RS24555 or WP_000486368.1)

72. Fatty-Acid- Coenzyme A Ligase (Tetradecanoate), EC 6.2.1.3
   ATP + CoA + tetradecanoate (n-C14:0) -> AMP + Diphosphate + Tetradecanoyl-CoA (n-C14:0CoA)  (cytosol)
   Genes: IE7_RS12975 or WP_000473158.1 or IE7_RS22085 or IE7_RS27680 or WP_000414734.1 or WP_000980202.1 or WP_000281979.1 or IE7_RS05015 or IE7_RS17675 or IE7_RS27725 or IE7_RS27655 or IE7_RS16225 or WP_001055200.1 or IE7_RS03865 or IE7_RS27645

73. C160 Fatty Acid Activation, EC 6.2.1.3
   ATP + CoA + Hexadecanoate (n-C16:0) -> AMP + Palmitoyl-CoA (n-C16:0CoA) + Diphosphate  (cytosol)
   Genes: (IE7_RS05015 or IE7_RS22085 or IE7_RS27680 or WP_000414734.1 or WP_000980202.1 or WP_000281979.1 or WP_000473158.1 or IE7_RS12975 or IE7_RS27645 or IE7_RS03865 or IE7_RS16225 or WP_001055200.1 or IE7_RS27725 or IE7_RS27655 or IE7_RS17675) or IE7_RS11840

74. Fatty-Acid- Coenzyme A Ligase (Hexadecenoate)
   ATP + CoA + Hexadecenoate (n-C16:1) <-> AMP + Hexadecenoyl-CoA (n-C16:1CoA) + Diphosphate  (cytosol)
   Genes: WP_001055200.1 or IE7_RS16225 or IE7_RS27725 or IE7_RS27655 or IE7_RS17675 or IE7_RS27645 or IE7_RS03865 or WP_000473158.1 or IE7_RS12975 or IE7_RS05015 or IE7_RS22085 or WP_000414734.1 or WP_000281979.1 or WP_000980202.1 or IE7_RS27680

75. C180 Fatty Acid Activation, EC 6.2.1.3
   ATP + CoA + octadecanoate (n-C18:0) -> AMP + Diphosphate + Stearoyl-CoA (n-C18:0CoA)  (cytosol)
   Genes: IE7_RS05015 or IE7_RS22085 or WP_000980202.1 or WP_000414734.1 or WP_000281979.1 or IE7_RS27680 or WP_000473158.1 or IE7_RS12975 or IE7_RS27645 or IE7_RS03865 or IE7_RS16225 or WP_001055200.1 or IE7_RS27725 or IE7_RS27655 or IE7_RS17675

76. C181 Fatty Acid Activation, EC 6.2.1.3
   ATP + CoA + octadecenoate (n-C18:1) -> AMP + Octadecenoyl-CoA (n-C18:1CoA) + Diphosphate  (cytosol)
   Genes: WP_000414734.1 or IE7_RS27680 or WP_000980202.1 or WP_000281979.1 or IE7_RS22085 or IE7_RS05015 or IE7_RS12975 or WP_000473158.1 or IE7_RS03865 or IE7_RS27645 or IE7_RS27725 or IE7_RS27655 or IE7_RS17675 or WP_001055200.1 or IE7_RS16225

77. fatty-acid--CoA ligase (ANTEISO15), EC 6.2.1.3
   ATP + CoA + Fatty acid (Anteiso-C15:0) <-> fa4coa,Anteiso-C15:0 CoA Anteisopentadecanoyl-CoA + AMP + Diphosphate  (cytosol)
   Genes: WP_000473158.1 or IE7_RS12975 or IE7_RS05015 or WP_000414734.1 or IE7_RS27680 or WP_000980202.1 or WP_000281979.1 or IE7_RS22085 or WP_001055200.1 or IE7_RS16225 or IE7_RS17675 or IE7_RS27725 or IE7_RS27655 or IE7_RS27645 or IE7_RS03865

78. fatty-acid--CoA ligase (ANTEISO17), EC 6.2.1.3
   ATP + CoA + Fatty acid (Anteiso-C17:0) <-> fa12coa,Anteiso-C17:0 CoA Anteisoheptadecanoyl-CoA + AMP + Diphosphate  (cytosol)
   Genes: IE7_RS27725 or IE7_RS27655 or IE7_RS17675 or WP_001055200.1 or IE7_RS16225 or IE7_RS03865 or IE7_RS27645 or IE7_RS12975 or WP_000473158.1 or IE7_RS27680 or WP_000414734.1 or WP_000980202.1 or WP_000281979.1 or IE7_RS22085 or IE7_RS05015

79. fatty-acid--CoA ligase (ISO14), EC 6.2.1.3
   ATP + CoA + Fatty acid (Iso-C14:0) <-> AMP + fa1coa,Iso-C14:0 CoA Isotetradecanoyl-CoA + Diphosphate  (cytosol)
   Genes: WP_000473158.1 or IE7_RS12975 or IE7_RS05015 or IE7_RS22085 or IE7_RS27680 or WP_000414734.1 or WP_000980202.1 or WP_000281979.1 or WP_001055200.1 or IE7_RS16225 or IE7_RS27655 or IE7_RS27725 or IE7_RS17675 or IE7_RS27645 or IE7_RS03865

80. fatty-acid--CoA ligase (ISO15), EC 6.2.1.3
   ATP + CoA + Fatty acid (Iso-C15:0) <-> AMP + fa3coa,Iso-C15:0 CoA Isopentadecanoyl-CoA + Diphosphate  (cytosol)
   Genes: IE7_RS03865 or IE7_RS27645 or IE7_RS27725 or IE7_RS17675 or IE7_RS27655 or IE7_RS16225 or WP_001055200.1 or IE7_RS27680 or WP_000414734.1 or WP_000980202.1 or WP_000281979.1 or IE7_RS22085 or IE7_RS05015 or IE7_RS12975 or WP_000473158.1

81. fatty-acid--CoA ligase (ISO16), EC 6.2.1.3
   ATP + CoA + Fatty acid (iso-C16:0) <-> AMP + fa6coa,Iso-C16:0 CoA Isohexadecanoyl-CoA + Diphosphate  (cytosol)
   Genes: WP_000473158.1 or IE7_RS12975 or IE7_RS05015 or WP_000980202.1 or WP_000414734.1 or WP_000281979.1 or IE7_RS27680 or IE7_RS22085 or IE7_RS16225 or WP_001055200.1 or IE7_RS17675 or IE7_RS27725 or IE7_RS27655 or IE7_RS27645 or IE7_RS03865

82. fatty-acid--CoA ligase (ISO17), EC 6.2.1.3
   ATP + CoA + Fatty acid (Iso-C17:0) <-> AMP + fa11coa, Iso-C17:0 CoA Isoheptadecanoyl-CoA + Diphosphate  (cytosol)
   Genes: WP_000473158.1 or IE7_RS12975 or IE7_RS05015 or WP_000414734.1 or WP_000980202.1 or IE7_RS27680 or WP_000281979.1 or IE7_RS22085 or WP_001055200.1 or IE7_RS16225 or IE7_RS27655 or IE7_RS27725 or IE7_RS17675 or IE7_RS27645 or IE7_RS03865

83. 3-hydroxyacyl-CoA dehydrogenase (acetoacetyl-CoA), EC 1.1.1.35
   Acetoacetyl-CoA + H+ + NADH <-> (S)-3-hydroxybutanoyl-CoA(4-) + NAD+  (cytosol)
   Genes: ((WP_000486368.1 or IE7_RS24555) and IE7_RS24555) or (WP_000486368.1 or IE7_RS24555)

84. 3-hydroxyacyl-CoA dehydrogenase (3-oxohexanoyl-CoA), EC 1.1.1.35
   3-Oxohexanoyl-CoA + H+ + NADH <-> (S)-3-Hydroxyhexanoyl-CoA + NAD+  (cytosol)
   Genes: ((WP_000486368.1 or IE7_RS24555) and IE7_RS24555) or (IE7_RS24555 or WP_000486368.1)

85. 3-hydroxyacyl-CoA dehydrogenase (3-oxooctanoyl-CoA), EC 1.1.1.35
   3-Oxooctanoyl-CoA + H+ + NADH <-> (S)-3-Hydroxyoctanoyl-CoA + NAD+  (cytosol)
   Genes: ((IE7_RS24555 or WP_000486368.1) and IE7_RS24555) or (WP_000486368.1 or IE7_RS24555)

86. 3-hydroxyacyl-CoA dehydratase (3-hydroxyoctanoyl-CoA), EC 4.2.1.17
   (S)-3-Hydroxyoctanoyl-CoA <-> H2O + trans-Oct-2-enoyl-CoA  (cytosol)
   Genes: WP_000025015.1 or WP_000914181.1 or IE7_RS22075 or WP_000406892.1 or WP_000911292.1

87. 3-hydroxyacyl-CoA dehydrogenase (3-oxodecanoyl-CoA), EC 1.1.1.35
   3-Oxodecanoyl-CoA + H+ + NADH <-> (S)-3-Hydroxydecanoyl-CoA + NAD+  (cytosol)
   Genes: ((WP_000486368.1 or IE7_RS24555) and IE7_RS24555) or (IE7_RS24555 or WP_000486368.1)

88. 3-hydroxyacyl-CoA dehydratase (3-hydroxydecanoyl-CoA), EC 4.2.1.17
   (S)-3-Hydroxydecanoyl-CoA <-> trans-Dec-2-enoyl-CoA + H2O  (cytosol)
   Genes: WP_000914181.1 or IE7_RS22075 or WP_000406892.1 or WP_000911292.1 or WP_000025015.1

89. 3-hydroxyacyl-CoA dehydrogenase (3-oxododecanoyl-CoA), EC 1.1.1.35
   3-Oxododecanoyl-CoA + H+ + NADH <-> (S)-3-Hydroxydodecanoyl-CoA + NAD+  (cytosol)
   Genes: (IE7_RS24555 and (IE7_RS24555 or WP_000486368.1)) or (IE7_RS24555 or WP_000486368.1)

90. 3-hydroxyacyl-CoA dehydratase (3-hydroxydodecanoyl-CoA), EC 4.2.1.17
   (S)-3-Hydroxydodecanoyl-CoA <-> trans-Dodec-2-enoyl-CoA + H2O  (cytosol)
   Genes: IE7_RS22075 or WP_000914181.1 or WP_000406892.1 or WP_000911292.1 or WP_000025015.1

91. 3-hydroxyacyl-CoA dehydrogenase (3-oxotetradecanoyl-CoA), EC 1.1.1.35
   3-Oxotetradecanoyl-CoA + H+ + NADH <-> (S)-3-Hydroxytetradecanoyl-CoA + NAD+  (cytosol)
   Genes: ((WP_000486368.1 or IE7_RS24555) and IE7_RS24555) or (IE7_RS24555 or WP_000486368.1)

92. 3-hydroxyacyl-CoA dehydratase (3-hydroxytetradecanoyl-CoA), EC 4.2.1.17
   (S)-3-Hydroxytetradecanoyl-CoA <-> H2O + trans-Tetradec-2-enoyl-CoA  (cytosol)
   Genes: WP_000025015.1 or WP_000914181.1 or IE7_RS22075 or WP_000406892.1 or WP_000911292.1

93. 3-hydroxyacyl-CoA dehydrogenase (3-oxohexadecanoyl-CoA), EC 1.1.1.35
   3-oxopalmitoyl-CoA(4-) + H+ + NADH <-> (S)-3-Hydroxyhexadecanoyl-CoA + NAD+  (cytosol)
   Genes: (IE7_RS24555 and (WP_000486368.1 or IE7_RS24555)) or (WP_000486368.1 or IE7_RS24555)

94. 3-hydroxyacyl-CoA dehydratase (3-hydroxyhexadecanoyl-CoA), EC 4.2.1.17
   (S)-3-Hydroxyhexadecanoyl-CoA <-> H2O + trans-Hexadec-2-enoyl-CoA  (cytosol)
   Genes: WP_000911292.1 or WP_000406892.1 or IE7_RS22075 or WP_000914181.1 or WP_000025015.1

95. 3-hydroxyadipyl-CoA dehydrogenase (NADH), EC 1.1.1.35
   (3S)-3-Hydroxyadipyl-CoA + NAD+ -> H+ + NADH + 3-Oxoadipyl-CoA  (cytosol)
   Genes: ((WP_000486368.1 or IE7_RS24555) and IE7_RS24555) or (WP_000486368.1 or IE7_RS24555)

96. beta-ketoacyl-ACP synthase, EC 2.3.1.41
   Acetyl-ACP + H+ + Malonyl-[acyl-carrier protein] -> acyl carrier protein + Acetoacetyl-ACP + CO2  (cytosol)
   Genes: IE7_RS05355 and (IE7_RS05360 or IE7_RS27575)

97. 3-oxoacyl-[acyl-carrier-protein] reductase (n-C4:0), EC 1.1.1.100
   Acetoacetyl-ACP + H+ + NADPH <-> (3R)-3-Hydroxyacyl-[acyl-carrier protein] + NADP+  (cytosol)
   Genes: IE7_RS04885 or IE7_RS18750 or IE7_RS17300 or IE7_RS27545 or IE7_RS08840 or IE7_RS22595 or IE7_RS19590

98. 3-hydroxyacyl-[acyl-carrier-protein] dehydratase (n-C4:0), EC 4.2.1.59
   (3R)-3-Hydroxyacyl-[acyl-carrier protein] -> But-2-enoyl-[acyl-carrier protein] + H2O  (cytosol)

99. enoyl-[acyl-carrier-protein] reductase (NADH) (n-C4:0), EC 1.3.1.9
   But-2-enoyl-[acyl-carrier protein] + H+ + NADH -> Butyryl-ACP (n-C4:0ACP) + NAD+  (cytosol)
   Genes: IE7_RS05580

100. 3-oxoacyl-[acyl-carrier-protein] synthase (n-C6:0), EC 2.3.1.41
   Butyryl-ACP (n-C4:0ACP) + H+ + Malonyl-[acyl-carrier protein] -> 3-Oxohexanoyl-[acyl-carrier protein] + acyl carrier protein + CO2  (cytosol)
   Genes: IE7_RS05355 and (IE7_RS05360 or IE7_RS27575)

101. 3-oxoacyl-[acyl-carrier-protein] reductase (n-C6:0), EC 1.1.1.100
   3-Oxohexanoyl-[acyl-carrier protein] + H+ + NADPH <-> (R)-3-Hydroxyhexanoyl-[acyl-carrier protein] + NADP+  (cytosol)
   Genes: IE7_RS18750 or IE7_RS04885 or IE7_RS17300 or IE7_RS27545 or IE7_RS08840 or IE7_RS22595 or IE7_RS19590

102. 3-hydroxyacyl-[acyl-carrier-protein] dehydratase (n-C6:0), EC 4.2.1.59
   (R)-3-Hydroxyhexanoyl-[acyl-carrier protein] -> H2O + trans-Hex-2-enoyl-[acyl-carrier protein]  (cytosol)

103. enoyl-[acyl-carrier-protein] reductase (NADH) (n-C6:0), EC 1.3.1.9
   H+ + NADH + trans-Hex-2-enoyl-[acyl-carrier protein] -> Hexanoyl-ACP (n-C6:0ACP) + NAD+  (cytosol)
   Genes: IE7_RS05580

104. 3-oxoacyl-[acyl-carrier-protein] synthase (n-C8:0), EC 2.3.1.41
   H+ + Hexanoyl-ACP (n-C6:0ACP) + Malonyl-[acyl-carrier protein] -> 3-Oxooctanoyl-[acyl-carrier protein] + acyl carrier protein + CO2  (cytosol)
   Genes: IE7_RS05355 and (IE7_RS27575 or IE7_RS05360)

105. 3-oxoacyl-[acyl-carrier-protein] reductase (n-C8:0), EC 1.1.1.100
   3-Oxooctanoyl-[acyl-carrier protein] + H+ + NADPH <-> (R)-3-Hydroxyoctanoyl-[acyl-carrier protein] + NADP+  (cytosol)
   Genes: IE7_RS22595 or IE7_RS19590 or IE7_RS08840 or IE7_RS27545 or IE7_RS17300 or IE7_RS04885 or IE7_RS18750

106. 3-hydroxyacyl-[acyl-carrier-protein] dehydratase (n-C8:0), EC 4.2.1.59
   (R)-3-Hydroxyoctanoyl-[acyl-carrier protein] -> H2O + trans-Oct-2-enoyl-[acyl-carrier protein]  (cytosol)

107. enoyl-[acyl-carrier-protein] reductase (NADH) (n-C8:0), EC 1.3.1.9
   H+ + NADH + trans-Oct-2-enoyl-[acyl-carrier protein] -> NAD+ + Octanoyl-ACP (n-C8:0ACP)  (cytosol)
   Genes: IE7_RS05580

108. 3-oxoacyl-[acyl-carrier-protein] synthase (n-C10:0), EC 2.3.1.41
   H+ + Malonyl-[acyl-carrier protein] + Octanoyl-ACP (n-C8:0ACP) -> 3-Oxodecanoyl-[acyl-carrier protein] + acyl carrier protein + CO2  (cytosol)
   Genes: (IE7_RS05360 or IE7_RS27575) and IE7_RS05355

109. 3-oxoacyl-[acyl-carrier-protein] reductase (n-C10:0), EC 1.1.1.100
   3-Oxodecanoyl-[acyl-carrier protein] + H+ + NADPH <-> (R)-3-Hydroxydecanoyl-[acyl-carrier protein] + NADP+  (cytosol)
   Genes: IE7_RS17300 or IE7_RS04885 or IE7_RS18750 or IE7_RS22595 or IE7_RS19590 or IE7_RS27545 or IE7_RS08840

110. 3-hydroxyacyl-[acyl-carrier-protein] dehydratase (n-C10:0), EC 4.2.1.59
   (R)-3-Hydroxydecanoyl-[acyl-carrier protein] -> H2O + trans-Dec-2-enoyl-[acyl-carrier protein]  (cytosol)

111. enoyl-[acyl-carrier-protein] reductase (NADH) (n-C10:0), EC 1.3.1.9
   H+ + NADH + trans-Dec-2-enoyl-[acyl-carrier protein] -> Decanoyl-ACP (n-C10:0ACP) + NAD+  (cytosol)
   Genes: IE7_RS05580

112. 3-oxoacyl-[acyl-carrier-protein] synthase (n-C12:0), EC 2.3.1.41
   Decanoyl-ACP (n-C10:0ACP) + H+ + Malonyl-[acyl-carrier protein] -> 3-Oxododecanoyl-[acyl-carrier protein] + acyl carrier protein + CO2  (cytosol)
   Genes: (IE7_RS27575 or IE7_RS05360) and IE7_RS05355

113. 3-oxoacyl-[acyl-carrier-protein] reductase (n-C12:0), EC 1.1.1.100
   3-Oxododecanoyl-[acyl-carrier protein] + H+ + NADPH <-> (R)-3-Hydroxydodecanoyl-[acyl-carrier protein] + NADP+  (cytosol)
   Genes: IE7_RS18750 or IE7_RS04885 or IE7_RS17300 or IE7_RS27545 or IE7_RS08840 or IE7_RS22595 or IE7_RS19590

114. 3-hydroxyacyl-[acyl-carrier-protein] dehydratase (n-C12:0), EC 4.2.1.59
   (R)-3-Hydroxydodecanoyl-[acyl-carrier protein] -> H2O + trans-Dodec-2-enoyl-[acyl-carrier protein]  (cytosol)

115. enoyl-[acyl-carrier-protein] reductase (NADH) (n-C12:0), EC 1.3.1.9
   H+ + NADH + trans-Dodec-2-enoyl-[acyl-carrier protein] -> Dodecanoyl-ACP (n-C12:0ACP) + NAD+  (cytosol)
   Genes: IE7_RS05580

116. 3-oxoacyl-[acyl-carrier-protein] synthase (n-C14:0), EC 2.3.1.41
   Dodecanoyl-ACP (n-C12:0ACP) + H+ + Malonyl-[acyl-carrier protein] -> 3-Oxotetradecanoyl-[acyl-carrier protein] + acyl carrier protein + CO2  (cytosol)
   Genes: (IE7_RS05360 or IE7_RS27575) and IE7_RS05355

117. 3-oxoacyl-[acyl-carrier-protein] reductase (n-C14:0), EC 1.1.1.100
   3-Oxotetradecanoyl-[acyl-carrier protein] + H+ + NADPH <-> (R)-3-Hydroxytetradecanoyl-[acyl-carrier protein] + NADP+  (cytosol)
   Genes: IE7_RS27545 or IE7_RS08840 or IE7_RS22595 or IE7_RS19590 or IE7_RS04885 or IE7_RS18750 or IE7_RS17300

118. 3-hydroxyacyl-[acyl-carrier-protein] dehydratase (n-C14:0), EC 4.2.1.59
   (R)-3-Hydroxytetradecanoyl-[acyl-carrier protein] -> H2O + trans-Tetradec-2-enoyl-[acyl-carrier protein]  (cytosol)

119. enoyl-[acyl-carrier-protein] reductase (NADH) (n-C14:0), EC 1.3.1.9
   H+ + NADH + trans-Tetradec-2-enoyl-[acyl-carrier protein] -> Myristoyl-ACP (n-C14:0ACP) + NAD+  (cytosol)
   Genes: IE7_RS05580

120. 3-oxoacyl-[acyl-carrier-protein] synthase (n-C16:0), EC 2.3.1.41
   H+ + Malonyl-[acyl-carrier protein] + Myristoyl-ACP (n-C14:0ACP) -> 3-Oxohexadecanoyl-[acyl-carrier protein] + acyl carrier protein + CO2  (cytosol)
   Genes: (IE7_RS05360 or IE7_RS27575) and IE7_RS05355

121. 3-oxoacyl-[acyl-carrier-protein] reductase (n-C16:0), EC 1.1.1.100
   3-Oxohexadecanoyl-[acyl-carrier protein] + H+ + NADPH <-> R-3-hydroxypalmitoyl-[acyl-carrier protein] + NADP+  (cytosol)
   Genes: IE7_RS19590 or IE7_RS22595 or IE7_RS08840 or IE7_RS27545 or IE7_RS17300 or IE7_RS18750 or IE7_RS04885

122. 3-hydroxyacyl-[acyl-carrier-protein] dehydratase (n-C16:0), EC 4.2.1.59
   R-3-hydroxypalmitoyl-[acyl-carrier protein] -> H2O + trans-Hexadec-2-enoyl-[acyl-carrier protein]  (cytosol)

123. enoyl-[acyl-carrier-protein] reductase (NADH) (n-C16:0), EC 1.3.1.9
   H+ + NADH + trans-Hexadec-2-enoyl-[acyl-carrier protein] -> NAD+ + Palmitoyl-ACP (n-C16:0ACP)  (cytosol)
   Genes: IE7_RS05580

124. 3-oxoacyl-[acyl-carrier-protein] synthase (n-C18:0), EC 2.3.1.41
   H+ + Malonyl-[acyl-carrier protein] + Palmitoyl-ACP (n-C16:0ACP) -> 3-Oxooctadecanoyl-[acyl-carrier protein] + acyl carrier protein + CO2  (cytosol)
   Genes: (IE7_RS27575 or IE7_RS05360) and IE7_RS05355

125. 3-oxoacyl-[acyl-carrier-protein] reductase (n-C18:0), EC 1.1.1.100
   3-Oxooctadecanoyl-[acyl-carrier protein] + H+ + NADPH <-> (R)-3-Hydroxyoctadecanoyl-[acyl-carrier protein] + NADP+  (cytosol)
   Genes: IE7_RS27545 or IE7_RS08840 or IE7_RS22595 or IE7_RS19590 or IE7_RS18750 or IE7_RS04885 or IE7_RS17300

126. 3-hydroxyacyl-[acyl-carrier-protein] dehydratase (n-C18:0), EC 4.2.1.59
   (R)-3-Hydroxyoctadecanoyl-[acyl-carrier protein] -> H2O + trans-octadec-2-enoyl-[acyl-carrier protein]  (cytosol)

127. enoyl-[acyl-carrier-protein] reductase (NADH) (n-C18:0), EC 1.3.1.9
   H+ + NADH + trans-octadec-2-enoyl-[acyl-carrier protein] -> NAD+ + Octadecanoyl-ACP (n-C18:0ACP)  (cytosol)
   Genes: IE7_RS05580

Genes: IE7_RS17300, IE7_RS04885, IE7_RS18750, IE7_RS22595, IE7_RS19590, IE7_RS27545, IE7_RS08840, IE7_RS05360, IE7_RS27575, IE7_RS05355, IE7_RS05580, WP_000025015.1, IE7_RS22075, WP_000914181.1, WP_000406892.1, WP_000911292.1, WP_001067916.1, IE7_RS03905, WP_000939798.1, IE7_RS05985, IE7_RS24555, IE7_RS12975, WP_000473158.1, IE7_RS22085, IE7_RS27680, WP_000414734.1, WP_000980202.1, WP_000281979.1, IE7_RS05015, IE7_RS17675, IE7_RS27725, IE7_RS27655, IE7_RS16225, WP_001055200.1, IE7_RS03865, IE7_RS27645, IE7_RS11840, WP_000486368.1